One subsystem of KBase model GCF_000022565.1, a genome-scale metabolic model of Acidobacterium capsulatum ATCC 51196: 4 reactions and 7 genes.
The model file names no subsystems; reactions are grouped by the subsystem or pathway that their identifiers have in BiGG, VMH, KEGG or MetaCyc, so a group may be only a fragment of its pathway.

1. 2C-methyl-D-erythritol 2,4 cyclodiphosphate dehydratase
   NADH + H+ + 2-C-methyl-D-erythritol2-4-cyclodiphosphate => H2O + NAD + 1-Hydroxy-2-methyl-2-butenyl 4-diphosphate  (cytosol)
   Genes: ACP_RS14450

2. thiazole phosphate synthesis
   ATP + L-Tyrosine + L-Cysteine + 1-deoxy-D-xylulose5-phosphate => H2O + CO2 + PPi + AMP + L-Alanine + 2 H+ + 4-Methyl-5--2-phosphoethyl-thiazole + 4-Hydroxy-benzylalcohol  (cytosol)
   Genes: ACP_RS00865 and ACP_RS07730 and ACP_RS15140 and ACP_RS01655 and ACP_RS02585 and ACP_RS13750

3. S-adenosylmethione:2-demethylmenaquinone methyltransferase
   S-Adenosyl-L-methionine + 2-Demethylmenaquinone 8 => S-Adenosyl-homocysteine + H+ + Menaquinone 8  (cytosol)

4. 4-amino-2-methyl-5-phosphomethylpyrimidine synthetase
   H2O + NAD + AIR => NADH + 2 Formate + 4 H+ + 4-Amino-5-phosphomethyl-2-methylpyrimidine  (cytosol)

Subsystem: Cofactor and Prosthetic Group Biosynthesis